Pathway: Pathogenic Escherichia coli infection - Enterobacter hormaechei subsp. xiangfangensis
KEGG pathway exf05130
Organism: Enterobacter hormaechei subsp. xiangfangensis (Prokaryotes > Bacteria > Enterobacteria > Enterobacter)
Projected from a reference pathway through KEGG orthologs, so not all of it need apply to this organism.
Class: Human Diseases > Infectious disease: bacterial

[Genes]
- BFV63_08930: type I glyceraldehyde-3-phosphate dehydrogenase [K00134; EC 1.2.1.12]
- BFV63_12920: type I glyceraldehyde-3-phosphate dehydrogenase [K00134; EC 1.2.1.12]
